A KEGG organism pathway
Organism: Listeria monocytogenes SLCC2755 (serotype 1/2b) (Prokaryotes > Bacteria > Bacilli > Listeria)
Genes are placed on KEGG's reference pathway by orthology. The organism may not use every step.

Reaction sequence 1
1) beta-D-Glucose 6-phosphate => D-Glucono-1,5-lactone 6-phosphate. beta-D-Glucose 6-phosphate + NADP+ <=> D-Glucono-1,5-lactone 6-phosphate + NADPH + H+ (R02736, EC 1.1.1.363, 1.1.1.49). Catalysed by glucose-6-phosphate 1-dehydrogenase: zwf (LMOSLCC2755_2031). Alternatively: beta-D-Glucose 6-phosphate + NAD+ <=> D-Glucono-1,5-lactone 6-phosphate + NADH + H+ (R10907, EC 1.1.1.363). Catalysed by glucose-6-phosphate 1-dehydrogenase: zwf.
2) D-Glucono-1,5-lactone 6-phosphate => 6-Phospho-D-gluconate. D-Glucono-1,5-lactone 6-phosphate + H2O <=> 6-Phospho-D-gluconate (R02035, EC 3.1.1.31). Catalysed by 6-phosphogluconolactonase: LMOSLCC2755_0563.
3) 6-Phospho-D-gluconate => D-Ribulose 5-phosphate. 6-Phospho-D-gluconate + NADP+ <=> D-Ribulose 5-phosphate + CO2 + NADPH + H+ (R01528, EC 1.1.1.44). Catalysed by 6-phosphogluconate dehydrogenase: gnd (LMOSLCC2755_1379). Alternatively: 6-Phospho-D-gluconate + NAD+ <=> D-Ribulose 5-phosphate + CO2 + NADH + H+ (R10221, EC 1.1.1.343). Catalysed by 6-phosphogluconate dehydrogenase: gnd.
4) D-Ribulose 5-phosphate <=> D-Xylulose 5-phosphate (R01529, EC 5.1.3.1). Catalysed by ribulose-phosphate 3-epimerase: LMOSLCC2755_0498, rpe-1 (LMOSLCC2755_0504), rpe-2 (LMOSLCC2755_1879), rpe-3 (LMOSLCC2755_2679), LMOSLCC2755_2681.
5) From the product of step 3: D-Ribulose 5-phosphate <=> D-Ribose 5-phosphate. D-Ribose 5-phosphate <=> D-Ribulose 5-phosphate (R01056, EC 5.3.1.6). Catalysed by ribose 5-phosphate isomerase A: rpiA (LMOSLCC2755_0977); ribose 5-phosphate isomerase B: rpiB-1 (LMOSLCC2755_0346), rpiB-2 (LMOSLCC2755_0497), rpiB-3 (LMOSLCC2755_2682), rpiB-4 (LMOSLCC2755_2694).
6) D-Ribose 5-phosphate + D-Xylulose 5-phosphate <=> Sedoheptulose 7-phosphate + D-Glyceraldehyde 3-phosphate. Sedoheptulose 7-phosphate + D-Glyceraldehyde 3-phosphate <=> D-Ribose 5-phosphate + D-Xylulose 5-phosphate (R01641, EC 2.2.1.1). Catalysed by transketolase: tkt-1 (LMOSLCC2755_0343), LMOSLCC2755_1034, LMOSLCC2755_1035, tkt-2 (LMOSLCC2755_1308), tkt-3 (LMOSLCC2755_2680).
7) Sedoheptulose 7-phosphate + D-Glyceraldehyde 3-phosphate <=> D-Erythrose 4-phosphate + D-Fructose 6-phosphate (R08575, EC 2.2.1.2). Catalysed by transaldolase: talC-1 (LMOSLCC2755_0344), talC-2 (LMOSLCC2755_2766).
8) D-Erythrose 4-phosphate + D-Xylulose 5-phosphate <=> D-Fructose 6-phosphate + D-Glyceraldehyde 3-phosphate. D-Fructose 6-phosphate + D-Glyceraldehyde 3-phosphate <=> D-Erythrose 4-phosphate + D-Xylulose 5-phosphate (R01067, EC 2.2.1.1). Catalysed by transketolase: tkt-1, LMOSLCC2755_1034, LMOSLCC2755_1035, tkt-2, tkt-3.
9) D-Fructose 6-phosphate <=> alpha-D-Glucose 6-phosphate. alpha-D-Glucose 6-phosphate <=> D-Fructose 6-phosphate (R13199, EC 5.3.1.9). Catalysed by glucose-6-phosphate isomerase: pgi (LMOSLCC2755_2372).
10) alpha-D-Glucose 6-phosphate <=> beta-D-Glucose 6-phosphate (R02739, EC 5.3.1.9). Catalysed by glucose-6-phosphate isomerase: pgi.

Reaction sequence 2
1) alpha-D-Glucose => alpha-D-Glucose 6-phosphate. ATP + alpha-D-Glucose <=> ADP + alpha-D-Glucose 6-phosphate (R01786, EC 2.7.1.2). Catalysed by glucokinase: glcK (LMOSLCC2755_1341).
2) alpha-D-Glucose 6-phosphate <=> D-Fructose 6-phosphate. Reaction R13199 (pgi), as in step 9 of reaction sequence 1.
3) D-Fructose 6-phosphate => D-Fructose 1,6-bisphosphate. ATP + D-Fructose 6-phosphate <=> ADP + D-Fructose 1,6-bisphosphate (R00756, EC 2.7.1.11). Catalysed by 6-phosphofructokinase 1: pfk (LMOSLCC2755_1579).
4) D-Fructose 1,6-bisphosphate <=> Glycerone phosphate + D-Glyceraldehyde 3-phosphate (R01068, EC 4.1.2.13). Catalysed by fructose-bisphosphate aldolase, class II: LMOSLCC2755_0361, LMOSLCC2755_2199, LMOSLCC2755_2200.
5) Glycerone phosphate <=> D-Glyceraldehyde 3-phosphate. D-Glyceraldehyde 3-phosphate <=> Glycerone phosphate (R01015, EC 5.3.1.1). Catalysed by triosephosphate isomerase (TIM): tpiA-1 (LMOSLCC2755_0347), tpi (LMOSLCC2755_2461).
6) D-Glyceraldehyde 3-phosphate <=> 3-Phospho-D-glyceroyl phosphate. D-Glyceraldehyde 3-phosphate + Orthophosphate + NAD+ <=> 3-Phospho-D-glyceroyl phosphate + NADH + H+ (R01061, EC 1.2.1.12). Catalysed by glyceraldehyde 3-phosphate dehydrogenase (phosphorylating): gap (LMOSLCC2755_2463).
7) 3-Phospho-D-glyceroyl phosphate <=> 3-Phospho-D-glycerate. ATP + 3-Phospho-D-glycerate <=> ADP + 3-Phospho-D-glyceroyl phosphate (R01512, EC 2.7.2.3). Catalysed by phosphoglycerate kinase: pgk (LMOSLCC2755_2462).
8) 3-Phospho-D-glycerate <=> 2-Phospho-D-glycerate. 2-Phospho-D-glycerate <=> 3-Phospho-D-glycerate (R01518, EC 5.4.2.11, 5.4.2.12). Catalysed by 2,3-bisphosphoglycerate-dependent phosphoglycerate mutase: gpm (LMOSLCC2755_2273); 2,3-bisphosphoglycerate-independent phosphoglycerate mutase: pgm (LMOSLCC2755_2460).
9) 2-Phospho-D-glycerate <=> Phosphoenolpyruvate. 2-Phospho-D-glycerate <=> Phosphoenolpyruvate + H2O (R00658, EC 4.2.1.11). Catalysed by enolase 1/2/3: eno (LMOSLCC2755_2459).
10) Phosphoenolpyruvate => Pyruvate. ATP + Pyruvate <=> ADP + Phosphoenolpyruvate (R00200, EC 2.7.1.40). Catalysed by pyruvate kinase: pyk (LMOSLCC2755_1578).

Reaction sequence 3
1) Glycine + Lipoylprotein <=> [Protein]-S8-aminomethyldihydrolipoyllysine + CO2 (R03425, EC 1.4.4.2). Catalysed by glycine cleavage system P protein (glycine dehydrogenase) subunit 1: gcvP1 (LMOSLCC2755_1351); glycine cleavage system P protein (glycine dehydrogenase) subunit 2: gcvP2 (LMOSLCC2755_1352).
2) [Protein]-S8-aminomethyldihydrolipoyllysine + Tetrahydrofolate <=> Dihydrolipoylprotein + 5,10-Methylenetetrahydrofolate + Ammonia (R04125, EC 2.1.2.10). Catalysed by glycine cleavage system T protein (aminomethyltransferase): gcvT (LMOSLCC2755_1350).
3) Dihydrolipoylprotein => Lipoylprotein. Dihydrolipoylprotein + NAD+ <=> Lipoylprotein + NADH + H+ (R03815, EC 1.8.1.4). Catalysed by dihydrolipoyl dehydrogenase: pdhD (LMOSLCC2755_1057), LMOSLCC2755_1373.
4) From the substrate of step 2: Glycine + Tetrahydrofolate => Ammonia + 5,10-Methylenetetrahydrofolate. Glycine + Tetrahydrofolate + NAD+ <=> 5,10-Methylenetetrahydrofolate + Ammonia + CO2 + NADH + H+ (R01221, EC 1.4.1.27). Catalysed by glycine cleavage system P protein (glycine dehydrogenase) subunit 1: gcvP1; glycine cleavage system P protein (glycine dehydrogenase) subunit 2: gcvP2; dihydrolipoyl dehydrogenase: pdhD, LMOSLCC2755_1373; glycine cleavage system T protein (aminomethyltransferase): gcvT; glycine cleavage system H protein: gcvH (LMOSLCC2755_2428).

Reaction sequence 4
1) Oxaloacetate + Acetyl-CoA <=> Citrate. Citrate + CoA <=> Acetyl-CoA + H2O + Oxaloacetate (R00351, EC 2.3.3.1, 2.3.3.5). Catalysed by citrate synthase: citZ (LMOSLCC2755_1575).
2) Citrate => Isocitrate. Citrate <=> cis-Aconitate + H2O (R01325, EC 4.2.1.3). Catalysed by aconitate hydratase: acnA (LMOSLCC2755_1651). Then: Isocitrate <=> cis-Aconitate + H2O (R01900, EC 4.2.1.3). Catalysed by aconitate hydratase: acnA. Alternatively: Citrate <=> Isocitrate (R01324, EC 4.2.1.3). Catalysed by aconitate hydratase: acnA.
3) Isocitrate => 2-Oxoglutarate. Isocitrate + NADP+ <=> Oxalosuccinate + NADPH + H+ (R01899, EC 1.1.1.42). Catalysed by isocitrate dehydrogenase: citC (LMOSLCC2755_1574). Then: Oxalosuccinate <=> 2-Oxoglutarate + CO2 (R00268, EC 1.1.1.42). Catalysed by isocitrate dehydrogenase: citC. Alternatively: Isocitrate + NADP+ <=> 2-Oxoglutarate + CO2 + NADPH + H+ (R00267, EC 1.1.1.42). Catalysed by isocitrate dehydrogenase: citC.

Reaction sequence 5
1) Pyruvate + Thiamin diphosphate => 2-(alpha-Hydroxyethyl)thiamine diphosphate. Pyruvate + Thiamin diphosphate <=> 2-(alpha-Hydroxyethyl)thiamine diphosphate + CO2 (R00014, EC 1.2.4.1). Catalysed by pyruvate dehydrogenase E1 component subunit alpha: pdhA (LMOSLCC2755_1054); pyruvate dehydrogenase E1 component subunit beta: pdhB (LMOSLCC2755_1055).
2) 2-(alpha-Hydroxyethyl)thiamine diphosphate + Enzyme N6-(lipoyl)lysine <=> [Dihydrolipoyllysine-residue acetyltransferase] S-acetyldihydrolipoyllysine + Thiamin diphosphate (R03270, EC 1.2.4.1). Catalysed by pyruvate dehydrogenase E1 component subunit alpha: pdhA; pyruvate dehydrogenase E1 component subunit beta: pdhB.
3) [Dihydrolipoyllysine-residue acetyltransferase] S-acetyldihydrolipoyllysine => Acetyl-CoA + Enzyme N6-(dihydrolipoyl)lysine. Acetyl-CoA + Enzyme N6-(dihydrolipoyl)lysine <=> CoA + [Dihydrolipoyllysine-residue acetyltransferase] S-acetyldihydrolipoyllysine (R02569, EC 2.3.1.12). Catalysed by pyruvate dehydrogenase E2 component (dihydrolipoyllysine-residue acetyltransferase): pdhC (LMOSLCC2755_1056).
* Alternative to steps 1-3: Pyruvate => Acetyl-CoA. Pyruvate + CoA + NAD+ <=> Acetyl-CoA + CO2 + NADH + H+ (R00209, EC 1.2.1.104). Catalysed by pyruvate dehydrogenase E1 component subunit alpha: pdhA; pyruvate dehydrogenase E1 component subunit beta: pdhB; dihydrolipoyl dehydrogenase: pdhD, LMOSLCC2755_1373; pyruvate dehydrogenase E2 component (dihydrolipoyllysine-residue acetyltransferase): pdhC. Alternatively: 2 Reduced ferredoxin + Acetyl-CoA + CO2 + 2 H+ <=> 2 Oxidized ferredoxin + Pyruvate + CoA (R01196, EC 1.2.7.1). Catalysed by pyruvate-ferredoxin/flavodoxin oxidoreductase: LMOSLCC2755_0827. Alternatively: Pyruvate + CoA + Oxidized flavodoxin <=> Acetyl-CoA + CO2 + Reduced flavodoxin (R10866, EC 1.2.8.1). Catalysed by pyruvate-ferredoxin/flavodoxin oxidoreductase: LMOSLCC2755_0827.
4) Enzyme N6-(dihydrolipoyl)lysine => Enzyme N6-(lipoyl)lysine. Enzyme N6-(dihydrolipoyl)lysine + NAD+ <=> Enzyme N6-(lipoyl)lysine + NADH + H+ (R07618, EC 1.8.1.4). Catalysed by dihydrolipoyl dehydrogenase: pdhD, LMOSLCC2755_1373.

Reaction sequence 6
1) L-Serine => O-Acetyl-L-serine. L-Serine + Acetyl-CoA <=> O-Acetyl-L-serine + CoA (R00586, EC 2.3.1.30). Catalysed by serine O-acetyltransferase: cysE (LMOSLCC2755_0236).
2) O-Acetyl-L-serine + Hydrogen sulfide => L-Cysteine. O-Acetyl-L-serine + Hydrogen sulfide <=> L-Cysteine + Acetate (R00897, EC 2.5.1.47). Catalysed by cysteine synthase: cysK (LMOSLCC2755_0221).

Reaction sequence 7
1) Acetyl-CoA <=> Acetyl phosphate. Acetyl-CoA + Orthophosphate <=> CoA + Acetyl phosphate (R00230, EC 2.3.1.8). Catalysed by phosphate acetyltransferase: pta (LMOSLCC2755_2166).
2) Acetyl phosphate <=> Acetate. ATP + Acetate <=> ADP + Acetyl phosphate (R00315, EC 2.7.2.1). Catalysed by acetate kinase: ackA-1 (LMOSLCC2755_1160), ackA-2 (LMOSLCC2755_1589).

Reaction sequence 8 (genes listed for only part of it)
1) 3-Phospho-D-glycerate => 3-Phosphonooxypyruvate. 3-Phospho-D-glycerate + NAD+ <=> 3-Phosphonooxypyruvate + NADH + H+ (R01513, EC 1.1.1.95). Catalysed by D-3-phosphoglycerate dehydrogenase / 2-oxoglutarate reductase: LMOSLCC2755_2845.
2) 3-Phosphonooxypyruvate => O-Phospho-L-serine. O-Phospho-L-serine + 2-Oxoglutarate <=> 3-Phosphonooxypyruvate + L-Glutamate (R04173, EC 2.6.1.52). Catalysed by phosphoserine aminotransferase: serC (LMOSLCC2755_2846).
3) O-Phospho-L-serine => L-Serine. Reaction R00582. No gene is listed for this step.

Further reactions
* Acetyl-CoA => Malonyl-CoA. ATP + Acetyl-CoA + HCO3- <=> ADP + Orthophosphate + Malonyl-CoA (R00742, EC 6.4.1.2). Catalysed by acetyl-CoA carboxylase, biotin carboxylase subunit: accC (LMOSLCC2755_1359); acetyl-CoA carboxylase carboxyl transferase subunit alpha: accA (LMOSLCC2755_1580); acetyl-CoA carboxylase carboxyl transferase subunit beta: accD (LMOSLCC2755_1581); acetyl-CoA carboxylase biotin carboxyl carrier protein: accB (LMOSLCC2755_1358).
* Fumarate <=> (S)-Malate. (S)-Malate <=> Fumarate + H2O (R01082, EC 4.2.1.2). Catalysed by fumarate hydratase, class II: fumC (LMOSLCC2755_2293).
* Acetoacetyl-CoA <=> Acetyl-CoA. 2 Acetyl-CoA <=> CoA + Acetoacetyl-CoA (R00238, EC 2.3.1.9). Catalysed by acetyl-CoA C-acetyltransferase: LMOSLCC2755_1419.
* D-Erythrose 4-phosphate + Glycerone phosphate => Sedoheptulose 1,7-bisphosphate. Sedoheptulose 1,7-bisphosphate <=> Glycerone phosphate + D-Erythrose 4-phosphate (R01829, EC 4.1.2.13). Catalysed by fructose-bisphosphate aldolase, class II: LMOSLCC2755_0361, LMOSLCC2755_2199, LMOSLCC2755_2200.
* Pyruvate => Phosphoenolpyruvate. ATP + Pyruvate + Orthophosphate <=> AMP + Phosphoenolpyruvate + Diphosphate (R00206, EC 2.7.9.1). Catalysed by pyruvate, orthophosphate dikinase: ppdK (LMOSLCC2755_1928).
* Pyruvate => Oxaloacetate. ATP + Pyruvate + HCO3- <=> ADP + Orthophosphate + Oxaloacetate (R00344, EC 6.4.1.1). Catalysed by pyruvate carboxylase: pycA (LMOSLCC2755_1070).
* Hydrogen peroxide => Oxygen. 2 Hydrogen peroxide <=> Oxygen + 2 H2O (R00009, EC 1.11.1.6). Catalysed by catalase: kat (LMOSLCC2755_2809).
* Glycine => L-Serine. 5,10-Methylenetetrahydrofolate + Glycine + H2O <=> Tetrahydrofolate + L-Serine (R00945, EC 2.1.2.1). Catalysed by glycine hydroxymethyltransferase: glyA (LMOSLCC2755_2545).
* (S)-Malate <=> Pyruvate. (S)-Malate + NAD+ <=> Pyruvate + CO2 + NADH + H+ (R00214, EC 1.1.1.38). Catalysed by malate dehydrogenase (oxaloacetate-decarboxylating): sfcA (LMOSLCC2755_1975).
* Acetate => Acetyl-CoA. ATP + Acetate + CoA <=> AMP + Diphosphate + Acetyl-CoA (R00235, EC 6.2.1.1). Catalysed by acetyl-CoA synthetase: acsA (LMOSLCC2755_2743).
* Formate + Tetrahydrofolate => 10-Formyltetrahydrofolate. Tetrahydrofolate + Formate + ATP <=> ADP + Orthophosphate + 10-Formyltetrahydrofolate (R00943, EC 6.3.4.3). Catalysed by formate--tetrahydrofolate ligase: fhs (LMOSLCC2755_1937).
* 10-Formyltetrahydrofolate => 5,10-Methenyltetrahydrofolate. 5,10-Methenyltetrahydrofolate + H2O <=> 10-Formyltetrahydrofolate + H+ (R01655, EC 3.5.4.9). Catalysed by methylenetetrahydrofolate dehydrogenase (NADP+) / methenyltetrahydrofolate cyclohydrolase: folD (LMOSLCC2755_1362).
* 5,10-Methenyltetrahydrofolate => 5,10-Methylenetetrahydrofolate. 5,10-Methylenetetrahydrofolate + NADP+ <=> 5,10-Methenyltetrahydrofolate + NADPH (R01220, EC 1.5.1.5). Catalysed by methylenetetrahydrofolate dehydrogenase (NADP+) / methenyltetrahydrofolate cyclohydrolase: folD.
* 3-Oxopropanoate => Acetyl-CoA. 3-Oxopropanoate + CoA + NAD+ <=> Acetyl-CoA + CO2 + NADH + H+ (R00705, EC 1.2.1.18, 1.2.1.27). Catalysed by malonate-semialdehyde dehydrogenase (acetylating) / methylmalonate-semialdehyde dehydrogenase: iolA (LMOSLCC2755_0381).
* 3-Oxopropanoate => Acetyl-CoA. 3-Oxopropanoate + CoA + NADP+ <=> Acetyl-CoA + CO2 + NADPH + H+ (R00706, EC 1.2.1.18). Catalysed by malonate-semialdehyde dehydrogenase (acetylating) / methylmalonate-semialdehyde dehydrogenase: iolA.
* D-Ribose 5-phosphate <=> 5-Phospho-alpha-D-ribose 1-diphosphate. ATP + D-Ribose 5-phosphate <=> AMP + 5-Phospho-alpha-D-ribose 1-diphosphate (R01049, EC 2.7.6.1). Catalysed by ribose-phosphate pyrophosphokinase: prs-1 (LMOSLCC2755_0198), prs-2 (LMOSLCC2755_0508).
* (Z)-But-2-ene-1,2,3-tricarboxylate <=> (2S,3R)-3-Hydroxybutane-1,2,3-tricarboxylate. (2S,3R)-3-Hydroxybutane-1,2,3-tricarboxylate <=> (Z)-But-2-ene-1,2,3-tricarboxylate + H2O (R04425, EC 4.2.1.99). Catalysed by aconitate hydratase A / 2-methylisocitrate dehydratase: acnA.
* 2-Oxoglutarate => Succinyl-CoA. 2-Oxoglutarate + CoA + NAD+ <=> Succinyl-CoA + CO2 + NADH + H+ (R08549, EC 1.2.1.105). Catalysed by dihydrolipoyl dehydrogenase: pdhD, LMOSLCC2755_1373.
* alpha-D-Glucose 6-phosphate <=> beta-D-Fructose 6-phosphate (R02740, EC 5.3.1.9). Catalysed by glucose-6-phosphate isomerase: pgi.
* L-Serine => Ammonia + Pyruvate. L-Serine <=> Pyruvate + Ammonia (R00220, EC 4.3.1.17, 4.3.1.19). Catalysed by L-serine dehydratase: sdhA (LMOSLCC2755_1873), sdhB (LMOSLCC2755_1874); threonine dehydratase: ilvA (LMOSLCC2755_2044).
* Ammonia => Carbamoyl phosphate. ATP + Ammonia + HCO3- <=> ADP + Carbamoyl phosphate + H2O (R00150, EC 2.7.2.2). Catalysed by carbamate kinase: arcC (LMOSLCC2755_0044).
* Formate => CO2. Formate + NAD+ <=> H+ + CO2 + NADH (R00519, EC 1.17.1.9). Catalysed by formate dehydrogenase major subunit: fdhF (LMOSLCC2755_2592).
* D-Gluconic acid => 6-Phospho-D-gluconate. ATP + D-Gluconic acid <=> ADP + 6-Phospho-D-gluconate (R01737, EC 2.7.1.12). Catalysed by gluconokinase: gntK (LMOSLCC2755_2735).

This pathway is Carbon metabolism - Listeria monocytogenes SLCC2755 (serotype 1/2b).
KEGG pathway lmw01200
Class: Pathway map

Modules complete in this genome
* Cysteine biosynthesis, serine => cysteine (M00021)
* Citrate cycle, first carbon oxidation, oxaloacetate => 2-oxoglutarate (M00010)
* Glycolysis, core module involving three-carbon compounds (M00002)
* Pentose phosphate pathway (Pentose phosphate cycle) (M00004)
* PRPP biosynthesis, ribose-5P => PRPP (M00005)
* Pentose phosphate pathway, oxidative phase, glucose-6P => ribulose-5P (M00006)
* Glycolysis (Embden-Meyerhof pathway), glucose => pyruvate (M00001)
* Pentose phosphate pathway, non-oxidative phase, fructose-6P => ribose-5P (M00007)
* Glycine cleavage system (M00621)
* Phosphate acetyltransferase-acetate kinase pathway, acetyl-CoA => acetate (M00579)
* Pyruvate oxidation, pyruvate => acetyl-CoA (M00307)
